34062.31 (emmamglass/PATHGENN): Transport
Organism: Faucicola osloensis
24 reactions.
The model file names no subsystems; reactions are grouped by the subsystem or pathway that their identifiers have in BiGG, VMH, KEGG or MetaCyc, so a group may be only a fragment of its pathway.

1. sodium independent glutamine/arginine exchange
   L-Arginine [extracellular] + L-Glutamine [extracellular] => L-Arginine [cytosol] + L-Glutamine [cytosol]

2. L-proline transport via diffusion (extracellular to periplasm)
   L-Proline [extracellular] => L-Proline [cytosol]

3. tryptophan uptake
   L-Tryptophan [extracellular] => L-Tryptophan [cytosol]

4. L-leucine transport via diffusion (extracellular to periplasm)
   L-Leucine [extracellular] => L-Leucine [cytosol]

5. cobalt (Co+2) transport via diffusion (extracellular to periplasm)
   Co2+ [extracellular] => Co2+ [cytosol]

6. Trans-Rxnbwi-115362.Ce.Maizeexp.Asn_Asn
   L-Asparagine [extracellular] => L-Asparagine [cytosol]

7. L-serine transport via diffusion (extracellular to periplasm)
   L-Serine [extracellular] => L-Serine [cytosol]

8. L-cysteine transport via diffusion (extracellular to periplasm)
   L-Cysteine [extracellular] => L-Cysteine [cytosol]

9. L-phenylalanine transport via diffusion (extracellular to periplasm)
   L-Phenylalanine [extracellular] => L-Phenylalanine [cytosol]

10. L-tyrosine transport via diffusion (extracellular to periplasm)
   L-Tyrosine [extracellular] => L-Tyrosine [cytosol]

11. chloride (Cl-1) transport via diffusion (extracellular to periplasm)
   Cl- [extracellular] => Cl- [cytosol]

12. L-methionine transport via diffusion (extracellular to periplasm)
   L-Methionine [extracellular] => L-Methionine [cytosol]

13. Trans-Rxnbwi-115362.Ce.Maizeexp.Val_Val
   L-Valine [extracellular] => L-Valine [cytosol]

14. calcium (Ca+2) transport via diffusion (extracellular to periplasm)
   Ca2+ [extracellular] => Ca2+ [cytosol]

15. magnesium transport in/out via permease (no H+), EC 1.A.35.-.-
   Mg [extracellular] => Mg [cytosol]

16. glycine transport in via sodium symport (periplasm)
   Glycine [extracellular] + Na+ [extracellular] => Glycine [cytosol] + Na+ [cytosol]

17. L-isoleucine transport via diffusion (extracellular to periplasm)
   L-Isoleucine [extracellular] => L-Isoleucine [cytosol]

18. aspartate-glutamate peroxisomal shuttle
   L-Glutamate [extracellular] + L-Aspartate [extracellular] => L-Glutamate [cytosol] + L-Aspartate [cytosol]

19. glucose transport via diffusion (extracellular to periplasm)
   D-Glucose [extracellular] => D-Glucose [cytosol]

20. manganese transport in via permease (no H+)
   Mn2+ [extracellular] => Mn2+ [cytosol]

21. L-lysine transport via diffusion (extracellular to periplasm)
   L-Lysine [extracellular] => L-Lysine [cytosol]

22. L-histidine transport via diffusion (extracellular to periplasm)
   L-Histidine [extracellular] => L-Histidine [cytosol]

23. L-threonine transport via diffusion (extracellular to periplasm)
   L-Threonine [extracellular] => L-Threonine [cytosol]

24. Potassium uptake, EC 1.A.1.-.-
   K+ [extracellular] => K+ [cytosol]